Aliivibrio_sp_A16_bc60_testmultiplegenomes (TheMEMOLab/SalmonMicrobialGenomeAtlas_SMGA): Nucleotide interconversion
Organism: an organism or community that the file does not name
80 reactions and 54 genes.

1. 2,3-Cyclic UMP 3-nucleotidohydrolase
   2,3-cyclic UMP(1-) + H2O → 3-UMP(2-) + H+  (cytosol)
   Genes: Aliivibrio_sp._A16_bc60__testmultiplegenomes.RAST.CDS.946 or Aliivibrio_sp._A16_bc60__testmultiplegenomes.RAST.CDS.2217

2. 2,3-Cyclic CMP 3-nucleotidohydrolase
   2,3-Cyclic CMP + H2O → 3-cmp + H+  (cytosol)
   Genes: Aliivibrio_sp._A16_bc60__testmultiplegenomes.RAST.CDS.2217 or Aliivibrio_sp._A16_bc60__testmultiplegenomes.RAST.CDS.946

3. 2,3-Cyclic AMP 3-nucleotidohydrolase
   2,3-Cyclic AMP + H2O → 3-AMP(2-) + H+  (cytosol)
   Genes: Aliivibrio_sp._A16_bc60__testmultiplegenomes.RAST.CDS.2217 or Aliivibrio_sp._A16_bc60__testmultiplegenomes.RAST.CDS.946

4. 2,3-Cyclic GMP 3-nucleotidohydrolase
   2,3-Cyclic GMP + H2O → 3-GMP + H+  (cytosol)
   Genes: Aliivibrio_sp._A16_bc60__testmultiplegenomes.RAST.CDS.2217 or Aliivibrio_sp._A16_bc60__testmultiplegenomes.RAST.CDS.946

5. Adenylate Kinase, EC 2.7.4.3
   AMP + ATP ⇌ 2 ADP  (cytosol)
   Genes: Aliivibrio_sp._A16_bc60__testmultiplegenomes.RAST.CDS.1410

6. adenylate kinase (Inorganic triphosphate), EC 2.7.4.3
   AMP + triphosphate(5-) ⇌ ADP + Diphosphate  (cytosol)
   Genes: Aliivibrio_sp._A16_bc60__testmultiplegenomes.RAST.CDS.1410

7. Adenylate Cyclase, EC 4.6.1.1
   ATP → 3,5-cyclic AMP(1-) + Diphosphate  (cytosol)
   Genes: Aliivibrio_sp._A16_bc60__testmultiplegenomes.RAST.CDS.3765 or Aliivibrio_sp._A16_bc60__testmultiplegenomes.RAST.CDS.3809 or Aliivibrio_sp._A16_bc60__testmultiplegenomes.RAST.CDS.3930 or Aliivibrio_sp._A16_bc60__testmultiplegenomes.RAST.CDS.678

8. 3, 5-Cyclic-Nucleotide Phosphodiesterase, EC 3.1.4.17, 3.1.4.53
   3,5-cyclic AMP(1-) + H2O → AMP + H+  (cytosol)
   Genes: Aliivibrio_sp._A16_bc60__testmultiplegenomes.RAST.CDS.965 or Aliivibrio_sp._A16_bc60__testmultiplegenomes.RAST.CDS.1933

9. ADPribose Diphosphatase, EC 3.6.1.13
   ADPribose + H2O → AMP + 2 H+ + alpha-D-Ribose 5-phosphate  (cytosol)
   Genes: Aliivibrio_sp._A16_bc60__testmultiplegenomes.RAST.CDS.963

10. Ap4A hydrolase, EC 3.6.1.41
   P(1),P(4)-bis(5-adenosyl) tetraphosphate(4-) + H2O → 2 ADP + 2 H+  (cytosol)
   Genes: Aliivibrio_sp._A16_bc60__testmultiplegenomes.RAST.CDS.885

11. 3, 5-Bisphosphate Nucleotidase, EC 3.1.3.7, 3.1.3.97
   H2O + adenosine 3,5-bismonophosphate(4-) → AMP + phosphate  (cytosol)
   Genes: Aliivibrio_sp._A16_bc60__testmultiplegenomes.RAST.CDS.504

12. CMP nucleosidase, EC 3.2.2.10
   CMP + H2O → cytosine + alpha-D-Ribose 5-phosphate  (cytosol)
   Genes: Aliivibrio_sp._A16_bc60__testmultiplegenomes.RAST.CDS.1204

13. ATPcytidine 5-Phosphotransferase, EC 2.7.1.213, 2.7.1.48
   ATP + Cytidine → ADP + CMP + H+  (cytosol)
   Genes: Aliivibrio_sp._A16_bc60__testmultiplegenomes.RAST.CDS.2528

14. cytidine kinase (GTP), EC 2.7.1.213, 2.7.1.48
   Cytidine + GTP → CMP + GDP + H+  (cytosol)
   Genes: Aliivibrio_sp._A16_bc60__testmultiplegenomes.RAST.CDS.2528

15. Cytidylate Kinase (CMP), EC 2.7.4.14, 2.7.4.25
   ATP + CMP ⇌ ADP + CDP  (cytosol)
   Genes: Aliivibrio_sp._A16_bc60__testmultiplegenomes.RAST.CDS.2536

16. Nucleoside-Diphosphate Kinase (ATP:CDP), EC 2.7.4.6
   ATP + CDP ⇌ ADP + CTP  (cytosol)
   Genes: Aliivibrio_sp._A16_bc60__testmultiplegenomes.RAST.CDS.1227

17. Nucleoside triphosphate pyrophosphorylase (ctp), EC 3.6.1.65, 3.6.1.8, 3.6.1.9
   CTP + H2O → CMP + H+ + Diphosphate  (cytosol)
   Genes: Aliivibrio_sp._A16_bc60__testmultiplegenomes.RAST.CDS.97

18. ribonucleoside-triphosphate reductase (CTP), EC 1.17.4.2
   CTP + Reduced thioredoxin → dCTP + H2O + Oxidized thioredoxin  (cytosol)
   Genes: Aliivibrio_sp._A16_bc60__testmultiplegenomes.RAST.CDS.2741

19. Nucleoside-Diphosphate Kinase (ATP:dCDP), EC 2.7.4.6
   ATP + dCDP ⇌ ADP + dCTP  (cytosol)
   Genes: Aliivibrio_sp._A16_bc60__testmultiplegenomes.RAST.CDS.1227

20. Ribonucleoside-Diphosphate Reductase (CDP), EC 1.17.4.1
   CDP + Reduced thioredoxin → dCDP + H2O + Oxidized thioredoxin  (cytosol)
   Genes: Aliivibrio_sp._A16_bc60__testmultiplegenomes.RAST.CDS.1830 or Aliivibrio_sp._A16_bc60__testmultiplegenomes.RAST.CDS.1831

21. Cytidylate Kinase (dCMP), EC 2.7.4.13, 2.7.4.14, 2.7.4.25
   ATP + dCMP ⇌ ADP + dCDP  (cytosol)
   Genes: Aliivibrio_sp._A16_bc60__testmultiplegenomes.RAST.CDS.2536

22. ribonucleoside-diphosphate reductase (CDP) (glutaredoxin)
   CDP + glutaredoxin (reduced) → dCDP + glutaredoxin (oxidized) + H2O  (cytosol)
   Genes: Aliivibrio_sp._A16_bc60__testmultiplegenomes.RAST.CDS.1514 or Aliivibrio_sp._A16_bc60__testmultiplegenomes.RAST.CDS.2355

23. Deoxyuridine Kinase (ATP:Deoxyuridine), EC 2.7.1.145, 2.7.1.21
   ATP + Deoxyuridine → ADP + dUMP + H+  (cytosol)
   Genes: Aliivibrio_sp._A16_bc60__testmultiplegenomes.RAST.CDS.2372

24. Thymidylate Synthase, EC 2.1.1.45
   dUMP + 5,10-Methylenetetrahydrofolate → 7,8-Dihydrofolate + dTMP  (cytosol)
   Genes: Aliivibrio_sp._A16_bc60__testmultiplegenomes.RAST.CDS.145

25. DTMP Kinase, EC 2.7.4.12, 2.7.4.13, 2.7.4.9
   ATP + dTMP → ADP + dTDP  (cytosol)
   Genes: Aliivibrio_sp._A16_bc60__testmultiplegenomes.RAST.CDS.2510

26. Nucleoside-Diphosphate Kinase (ATP:dTDP), EC 2.7.4.6
   ATP + dTDP ⇌ ADP + dTTP  (cytosol)
   Genes: Aliivibrio_sp._A16_bc60__testmultiplegenomes.RAST.CDS.1227

27. Nucleoside triphosphate pyrophosphorylase (dttp), EC 3.6.1.19, 3.6.1.9
   dTTP + H2O → dTMP + H+ + Diphosphate  (cytosol)
   Genes: Aliivibrio_sp._A16_bc60__testmultiplegenomes.RAST.CDS.97

28. ATP:dUMP Phosphotransferase
   ATP + dUMP ⇌ ADP + dUDP  (cytosol)
   Genes: Aliivibrio_sp._A16_bc60__testmultiplegenomes.RAST.CDS.2510

29. Nucleoside-Diphosphate Kinase (ATP:dUDP), EC 2.7.4.6
   ATP + dUDP ⇌ ADP + dUTP  (cytosol)
   Genes: Aliivibrio_sp._A16_bc60__testmultiplegenomes.RAST.CDS.1227

30. Deoxyuridine Phosphorylase, EC 2.4.2.1, 2.4.2.2, 2.4.2.3
   Deoxyuridine + phosphate ⇌ 2-Deoxy-D-ribose 1-phosphate + uracil  (cytosol)
   Genes: Aliivibrio_sp._A16_bc60__testmultiplegenomes.RAST.CDS.3548 or Aliivibrio_sp._A16_bc60__testmultiplegenomes.RAST.CDS.1113

31. Gp4G hydrolase
   P1,P4-Bis(5-guanosyl) tetraphosphate + H2O → 2 GDP + 2 H+  (cytosol)
   Genes: Aliivibrio_sp._A16_bc60__testmultiplegenomes.RAST.CDS.885

32. guanosine-5-triphosphate,3-diphosphate diphosphatase, EC 3.6.1.11, 3.6.1.40
   Guanosine 3-diphosphate 5-triphosphate + H2O → H+ + phosphate + Guanosine 3,5-bis(diphosphate)  (cytosol)
   Genes: Aliivibrio_sp._A16_bc60__testmultiplegenomes.RAST.CDS.666

33. guanosine-3,5-bis(diphosphate) 3-diphosphatase, EC 3.1.7.2
   H2O + Guanosine 3,5-bis(diphosphate) → GDP + Diphosphate  (cytosol)
   Genes: Aliivibrio_sp._A16_bc60__testmultiplegenomes.RAST.CDS.711

34. Nucleoside-Diphosphate Kinase (ATP:GDP), EC 2.7.4.6
   ATP + GDP ⇌ ADP + GTP  (cytosol)
   Genes: Aliivibrio_sp._A16_bc60__testmultiplegenomes.RAST.CDS.1227

35. Nucleoside-Diphosphate Kinase (ATP:DIDP), EC 2.7.4.6
   ATP + dIDP ⇌ ADP + dITP(4-)  (cytosol)
   Genes: Aliivibrio_sp._A16_bc60__testmultiplegenomes.RAST.CDS.1227

36. Nucleoside Triphosphate Pyrophosphorylase (dITP), EC 3.6.1.-, 3.6.1.66
   dITP(4-) + H2O → 2-deoxyinosine 5-phosphate(2-) + H+ + Diphosphate  (cytosol)
   Genes: Aliivibrio_sp._A16_bc60__testmultiplegenomes.RAST.CDS.179

37. Nucleoside-Diphosphate Kinase (ATP:UDP), EC 2.7.4.6
   ATP + UDP ⇌ ADP + UTP  (cytosol)
   Genes: Aliivibrio_sp._A16_bc60__testmultiplegenomes.RAST.CDS.1227

38. CTP Synthase (NH3), EC 6.3.4.2
   ATP + Ammonium + UTP → ADP + CTP + 2 H+ + phosphate  (cytosol)
   Genes: Aliivibrio_sp._A16_bc60__testmultiplegenomes.RAST.CDS.96

39. UTPcytidine 5-phosphotransferase
   Cytidine + UTP → CMP + H+ + UDP  (cytosol)
   Genes: Aliivibrio_sp._A16_bc60__testmultiplegenomes.RAST.CDS.2528

40. Nucleoside triphosphate pyrophosphorylase (utp), EC 3.6.1.8, 3.6.1.9
   H2O + UTP → H+ + Diphosphate + UMP  (cytosol)
   Genes: Aliivibrio_sp._A16_bc60__testmultiplegenomes.RAST.CDS.97

41. UMP Kinase, EC 2.7.4.14, 2.7.4.22, 2.7.4.4
   ATP + UMP ⇌ ADP + UDP  (cytosol)
   Genes: Aliivibrio_sp._A16_bc60__testmultiplegenomes.RAST.CDS.14

42. ribonucleoside-triphosphate reductase (UTP), EC 1.17.4.2
   Reduced thioredoxin + UTP → dUTP + H2O + Oxidized thioredoxin  (cytosol)
   Genes: Aliivibrio_sp._A16_bc60__testmultiplegenomes.RAST.CDS.2741

43. 5-Nucleotidase (dAMP), EC 3.1.3.5, 3.1.3.89
   dAMP(2-) + H2O → 2-deoxyadenosine + phosphate  (cytosol)
   Genes: (Aliivibrio_sp._A16_bc60__testmultiplegenomes.RAST.CDS.2125 or Aliivibrio_sp._A16_bc60__testmultiplegenomes.RAST.CDS.3541 or Aliivibrio_sp._A16_bc60__testmultiplegenomes.RAST.CDS.2217 or Aliivibrio_sp._A16_bc60__testmultiplegenomes.RAST.CDS.1399) or Aliivibrio_sp._A16_bc60__testmultiplegenomes.RAST.CDS.90 or (Aliivibrio_sp._A16_bc60__testmultiplegenomes.RAST.CDS.666 or Aliivibrio_sp._A16_bc60__testmultiplegenomes.RAST.CDS.90)

44. Deoxyadenosine Deaminase, EC 3.5.4.4
   2-deoxyadenosine + H2O + H+ → Deoxyinosine + Ammonium  (cytosol)
   Genes: Aliivibrio_sp._A16_bc60__testmultiplegenomes.RAST.CDS.701

45. 5-Nucleotidase (AMP), EC 3.1.3.5
   AMP + H2O → Adenosine + phosphate  (cytosol)
   Genes: Aliivibrio_sp._A16_bc60__testmultiplegenomes.RAST.CDS.90 or (Aliivibrio_sp._A16_bc60__testmultiplegenomes.RAST.CDS.2125 or Aliivibrio_sp._A16_bc60__testmultiplegenomes.RAST.CDS.3541 or Aliivibrio_sp._A16_bc60__testmultiplegenomes.RAST.CDS.2217 or Aliivibrio_sp._A16_bc60__testmultiplegenomes.RAST.CDS.1399)

46. Purine-Nucleoside Phosphorylase (Adenosine), EC 2.4.2.1
   Adenosine + phosphate ⇌ Adenine + alpha-D-Ribose 1-phosphate  (cytosol)
   Genes: Aliivibrio_sp._A16_bc60__testmultiplegenomes.RAST.CDS.1113 or Aliivibrio_sp._A16_bc60__testmultiplegenomes.RAST.CDS.3548

47. Purine-Nucleoside Phosphorylase (Xanthosine), EC 2.4.2.-, 2.4.2.1
   phosphate + xanthosine ⇌ alpha-D-Ribose 1-phosphate + Xanthine  (cytosol)
   Genes: Aliivibrio_sp._A16_bc60__testmultiplegenomes.RAST.CDS.3548 or Aliivibrio_sp._A16_bc60__testmultiplegenomes.RAST.CDS.1113

48. nucleoside-triphosphatase (XTP), EC 3.6.1
   H2O + XTP → H+ + phosphate + XDP  (cytosol)
   Genes: Aliivibrio_sp._A16_bc60__testmultiplegenomes.RAST.CDS.1170

49. nucleoside-triphosphatase (GTP), EC 3.6.1.15, 3.6.1.5, 3.6.5.1
   GTP + H2O → GDP + H+ + phosphate  (cytosol)
   Genes: Aliivibrio_sp._A16_bc60__testmultiplegenomes.RAST.CDS.3058 or Aliivibrio_sp._A16_bc60__testmultiplegenomes.RAST.CDS.371

50. Nucleoside Triphosphate Pyrophosphorylase (XTP), EC 3.6.1.-, 3.6.1.66
   H2O + XTP → H+ + Diphosphate + Xanthosine 5-phosphate  (cytosol)
   Genes: Aliivibrio_sp._A16_bc60__testmultiplegenomes.RAST.CDS.179

51. GMP Synthase, EC 6.3.5.2
   ATP + L-glutamine + H2O + Xanthosine 5-phosphate → AMP + L-glutamate + GMP + 2 H+ + Diphosphate  (cytosol)
   Genes: Aliivibrio_sp._A16_bc60__testmultiplegenomes.RAST.CDS.1240 or Aliivibrio_sp._A16_bc60__testmultiplegenomes.RAST.CDS.1240

52. Guanylate Kinase (GMP:ATP), EC 2.7.4.8
   ATP + GMP ⇌ ADP + GDP  (cytosol)
   Genes: Aliivibrio_sp._A16_bc60__testmultiplegenomes.RAST.CDS.713

53. guanylate kinase (GMPdATP), EC 2.7.4.8
   dATP + GMP ⇌ dADP + GDP  (cytosol)
   Genes: Aliivibrio_sp._A16_bc60__testmultiplegenomes.RAST.CDS.713

54. Nucleoside-Diphosphate Kinase (ATP:dADP), EC 2.7.4.6
   ATP + dADP ⇌ ADP + dATP  (cytosol)
   Genes: Aliivibrio_sp._A16_bc60__testmultiplegenomes.RAST.CDS.1227

55. ATP:AMP Phosphotransferase Ec:2.7.4.11
   ATP + dAMP(2-) ⇌ ADP + dADP  (cytosol)
   Genes: Aliivibrio_sp._A16_bc60__testmultiplegenomes.RAST.CDS.1410

56. GMP Reductase, EC 1.7.1.7
   GMP + 2 H+ + NADPH → IMP + NADP+ + Ammonium  (cytosol)
   Genes: Aliivibrio_sp._A16_bc60__testmultiplegenomes.RAST.CDS.4055 or Aliivibrio_sp._A16_bc60__testmultiplegenomes.RAST.CDS.4013

57. Adenylosuccinate Synthase, EC 6.3.4.4
   L-aspartate + GTP + IMP → N6-(1,2-Dicarboxyethyl)-AMP + GDP + 2 H+ + phosphate  (cytosol)
   Genes: Aliivibrio_sp._A16_bc60__testmultiplegenomes.RAST.CDS.359 or Aliivibrio_sp._A16_bc60__testmultiplegenomes.RAST.CDS.1694

58. IMP Dehydrogenase, EC 1.1.1.205
   H2O + IMP + NAD+ → H+ + NADH + Xanthosine 5-phosphate  (cytosol)
   Genes: Aliivibrio_sp._A16_bc60__testmultiplegenomes.RAST.CDS.1239

59. 5-Nucleotidase (XMP), EC 3.1.3.5
   H2O + Xanthosine 5-phosphate → phosphate + xanthosine  (cytosol)
   Genes: Aliivibrio_sp._A16_bc60__testmultiplegenomes.RAST.CDS.90 or (Aliivibrio_sp._A16_bc60__testmultiplegenomes.RAST.CDS.3541 or Aliivibrio_sp._A16_bc60__testmultiplegenomes.RAST.CDS.2217 or Aliivibrio_sp._A16_bc60__testmultiplegenomes.RAST.CDS.1399 or Aliivibrio_sp._A16_bc60__testmultiplegenomes.RAST.CDS.2125) or (Aliivibrio_sp._A16_bc60__testmultiplegenomes.RAST.CDS.90 or Aliivibrio_sp._A16_bc60__testmultiplegenomes.RAST.CDS.666)

60. 5-Nucleotidase (GMP), EC 3.1.3.5
   GMP + H2O → Guanosine + phosphate  (cytosol)
   Genes: Aliivibrio_sp._A16_bc60__testmultiplegenomes.RAST.CDS.90 or (Aliivibrio_sp._A16_bc60__testmultiplegenomes.RAST.CDS.2125 or Aliivibrio_sp._A16_bc60__testmultiplegenomes.RAST.CDS.2217 or Aliivibrio_sp._A16_bc60__testmultiplegenomes.RAST.CDS.1399 or Aliivibrio_sp._A16_bc60__testmultiplegenomes.RAST.CDS.3541) or (Aliivibrio_sp._A16_bc60__testmultiplegenomes.RAST.CDS.90 or Aliivibrio_sp._A16_bc60__testmultiplegenomes.RAST.CDS.666)

61. guanosine kinase, EC 2.7.1.73
   ATP + Guanosine → ADP + GMP + H+  (cytosol)
   Genes: Aliivibrio_sp._A16_bc60__testmultiplegenomes.RAST.CDS.4056 or Aliivibrio_sp._A16_bc60__testmultiplegenomes.RAST.CDS.1535

62. Nucleoside triphosphate pyrophosphorylase (atp), EC 3.6.1.8, 3.6.1.9
   ATP + H2O → AMP + H+ + Diphosphate  (cytosol)
   Genes: Aliivibrio_sp._A16_bc60__testmultiplegenomes.RAST.CDS.97

63. Ribonucleoside-Diphosphate Reductase (ADP), EC 1.17.4.1
   ADP + Reduced thioredoxin → dADP + H2O + Oxidized thioredoxin  (cytosol)
   Genes: Aliivibrio_sp._A16_bc60__testmultiplegenomes.RAST.CDS.1830 or Aliivibrio_sp._A16_bc60__testmultiplegenomes.RAST.CDS.1831

64. ribonucleoside-diphosphate reductase (ADP) (glutaredoxin)
   ADP + glutaredoxin (reduced) → dADP + glutaredoxin (oxidized) + H2O  (cytosol)
   Genes: Aliivibrio_sp._A16_bc60__testmultiplegenomes.RAST.CDS.2355 or Aliivibrio_sp._A16_bc60__testmultiplegenomes.RAST.CDS.1514

65. Ribonucleoside-Diphosphate Reductase (GDP), EC 1.17.4.1
   GDP + Reduced thioredoxin → dGDP + H2O + Oxidized thioredoxin  (cytosol)
   Genes: (Aliivibrio_sp._A16_bc60__testmultiplegenomes.RAST.CDS.3386 or Aliivibrio_sp._A16_bc60__testmultiplegenomes.RAST.CDS.668) or Aliivibrio_sp._A16_bc60__testmultiplegenomes.RAST.CDS.1830 or Aliivibrio_sp._A16_bc60__testmultiplegenomes.RAST.CDS.1831

66. Deoxyguanylate Kinase (dGMP:ATP), EC 2.7.4.12, 2.7.4.13, 2.7.4.8
   ATP + dGMP ⇌ ADP + dGDP  (cytosol)
   Genes: Aliivibrio_sp._A16_bc60__testmultiplegenomes.RAST.CDS.713

67. Nucleoside-Diphosphate Kinase (ATP:dGDP), EC 2.7.4.6
   ATP + dGDP ⇌ ADP + dGTP  (cytosol)
   Genes: Aliivibrio_sp._A16_bc60__testmultiplegenomes.RAST.CDS.1227

68. Nucleoside triphosphate pyrophosphorylase (dgtp), EC 3.6.1.-, 3.6.1.19, 3.6.1.9
   dGTP + H2O → dGMP + H+ + Diphosphate  (cytosol)
   Genes: Aliivibrio_sp._A16_bc60__testmultiplegenomes.RAST.CDS.97

69. 5-Nucleotidase (dGMP), EC 3.1.3.5, 3.1.3.89
   dGMP + H2O → Deoxyguanosine + phosphate  (cytosol)
   Genes: (Aliivibrio_sp._A16_bc60__testmultiplegenomes.RAST.CDS.666 or Aliivibrio_sp._A16_bc60__testmultiplegenomes.RAST.CDS.90) or Aliivibrio_sp._A16_bc60__testmultiplegenomes.RAST.CDS.90 or (Aliivibrio_sp._A16_bc60__testmultiplegenomes.RAST.CDS.2125 or Aliivibrio_sp._A16_bc60__testmultiplegenomes.RAST.CDS.2217 or Aliivibrio_sp._A16_bc60__testmultiplegenomes.RAST.CDS.1399 or Aliivibrio_sp._A16_bc60__testmultiplegenomes.RAST.CDS.3541)

70. Ribonucleoside-Diphosphate Reductase (UDP), EC 1.17.4.1
   Reduced thioredoxin + UDP → dUDP + H2O + Oxidized thioredoxin  (cytosol)
   Genes: Aliivibrio_sp._A16_bc60__testmultiplegenomes.RAST.CDS.1830 or Aliivibrio_sp._A16_bc60__testmultiplegenomes.RAST.CDS.1831

71. ribonucleoside-diphosphate reductase (UDP) (glutaredoxin)
   glutaredoxin (reduced) + UDP → dUDP + glutaredoxin (oxidized) + H2O  (cytosol)
   Genes: Aliivibrio_sp._A16_bc60__testmultiplegenomes.RAST.CDS.2355 or Aliivibrio_sp._A16_bc60__testmultiplegenomes.RAST.CDS.1514

72. ribonucleoside-triphosphate reductase (ATP), EC 1.17.4.2
   ATP + Reduced thioredoxin → dATP + H2O + Oxidized thioredoxin  (cytosol)
   Genes: Aliivibrio_sp._A16_bc60__testmultiplegenomes.RAST.CDS.2741

73. ribonucleoside-triphosphate reductase (GTP), EC 1.17.4.2
   GTP + Reduced thioredoxin → dGTP + H2O + Oxidized thioredoxin  (cytosol)
   Genes: Aliivibrio_sp._A16_bc60__testmultiplegenomes.RAST.CDS.2741

74. Sulfate Adenylyltransferase, EC 2.7.7.4
   ATP + H+ + sulfate → 5-adenylyl sulfate(2-) + Diphosphate  (cytosol)
   Genes: Aliivibrio_sp._A16_bc60__testmultiplegenomes.RAST.CDS.947 or Aliivibrio_sp._A16_bc60__testmultiplegenomes.RAST.CDS.948

75. Adenylyl-Sulfate Kinase, EC 2.7.1.25
   5-adenylyl sulfate(2-) + ATP → ADP + H+ + Phosphoadenosine phosphosulfate  (cytosol)
   Genes: Aliivibrio_sp._A16_bc60__testmultiplegenomes.RAST.CDS.950

76. Thymidine Kinase (ATP:Thymidine), EC 2.7.1.145, 2.7.1.21
   ATP + Thymidine → ADP + dTMP + H+  (cytosol)
   Genes: Aliivibrio_sp._A16_bc60__testmultiplegenomes.RAST.CDS.2372

77. ITPcytidine 5-phosphotransferase
   Cytidine + ITP(3-) → CMP + H+ + IDP(3-)  (cytosol)
   Genes: Aliivibrio_sp._A16_bc60__testmultiplegenomes.RAST.CDS.2528

78. Nucleoside-Diphosphate Kinase (ATP:IDP), EC 2.7.4.6
   ATP + IDP(3-) ⇌ ADP + ITP(3-)  (cytosol)
   Genes: Aliivibrio_sp._A16_bc60__testmultiplegenomes.RAST.CDS.1227

79. nucleoside-triphosphatase (ITP), EC 3.6.1, 3.6.1.5
   H2O + ITP(3-) → H+ + IDP(3-) + phosphate  (cytosol)
   Genes: Aliivibrio_sp._A16_bc60__testmultiplegenomes.RAST.CDS.1170

80. Nucleoside Triphosphate Pyrophosphorylase (ITP), EC 3.6.1.-, 3.6.1.8, 3.6.1.9
   H2O + ITP(3-) → H+ + IMP + Diphosphate  (cytosol)
   Genes: Aliivibrio_sp._A16_bc60__testmultiplegenomes.RAST.CDS.179